One subsystem of MycoTube_base (Unsaif/metabolic_modelling_advancements), a genome-scale metabolic model of an organism or community that the file does not name: 5 reactions and 1 gene.
The model file names no subsystems; reactions are grouped by the subsystem or pathway that their identifiers have in BiGG, VMH, KEGG or MetaCyc, so a group may be only a fragment of its pathway.

reaction | equation | compartment | EC | gene rule | PMID
Dehydroshikimate dehydratase | 3-Dehydroshikimate => H2O + 3,4-Dihydroxybenzoate | cytosol | 4.2.1.118 | - | -
Protocatechuate 3 4 dioxygenase | O2 + 3,4-Dihydroxybenzoate => 2 H+ + Cis,cis-Butadiene-1,2,4-tricarboxylate | cytosol | 1.13.11.3 | - | -
MUCCY kt | H+ + Cis,cis-Butadiene-1,2,4-tricarboxylate => 4-Carboxymuconolactone | cytosol | 5.5.1.2 | - | -
3-oxoadipate enol-lactone hydrolase | H2O + 5-Oxo-4,5-dihydrofuran-2-acetate => H+ + 3-Oxoadipate | cytosol | 3.1.1.24 | NP_215160.1 | -
3-oxoadipate CoA-transferase | Succinyl-CoA + 3-Oxoadipate => 3-Oxoadipyl-CoA + Succinate | cytosol | 2.8.3.6 | - | -

Subsystem: Aromatic Compounds Degradation, B Ketoadipate pathway